# Cardiolipin Biosynthesis CL(18:0/22:6(4Z,7Z,10Z,13Z,16Z,19Z)/18:4(6Z,9Z,12Z,15Z)/22:5(7Z,10Z,13Z,16Z,19Z)) (SMP0213710)

Organism: Homo sapiens
Category: Metabolite Pathway / Metabolic

## Summary
Cardiolipin (CL) is an important component of the inner mitochondrial membrane where it constitutes about 20% of the total lipid composition. It is essential for the optimal function of numerous enzymes that are involved in mitochondrial energy metabolism (Wikipedia). Cardiolipin biosynthesis occurs mainly in the mitochondria, but there also exists an alternative synthesis route for CDP-diacylglycerol that takes place in the endoplasmic reticulum. This second route may supplement this pathway. All membrane-localized enzymes are coloured dark green in the image. First, dihydroxyacetone phosphate (or glycerone phosphate) from glycolysis is used by the cytosolic enzyme glycerol-3-phosphate dehydrogenase [NAD(+)] to synthesize sn-glycerol 3-phosphate. Second, the mitochondrial outer membrane enzyme glycerol-3-phosphate acyltransferase esterifies an acyl-group to the sn-1 position of sn-glycerol 3-phosphate to form 1-acyl-sn-glycerol 3-phosphate (lysophosphatidic acid or LPA). Third, the enzyme 1-acyl-sn-glycerol-3-phosphate acyltransferase converts LPA into phosphatidic acid (PA or 1,2-diacyl-sn-glycerol 3-phosphate) by esterifying an acyl-group to the sn-2 position of the glycerol backbone. PA is then transferred to the inner mitochondrial membrane to continue cardiolipin synthesis. Fourth, magnesium-dependent phosphatidate cytidylyltransferase catalyzes the conversion of PA into CDP-diacylglycerol. Fifth, CDP-diacylglycerol--glycerol-3-phosphate 3-phosphatidyltransferase synthesizes phosphatidylglycerophosphate (PGP). Sixth, phosphatidylglycerophosphatase and protein-tyrosine phosphatase dephosphorylates PGP to form phosphatidylglycerol (PG). Last, cardiolipin synthase catalyzes the synthesis of cardiolipin by transferring a phosphatidyl group from a second CDP-diacylglycerol to PG. It requires a divalent metal cation cofactor.

## Reactions among these elements
1. Dihydroxyacetone phosphate + NADH => Glycerol 3-phosphate + NAD; catalyst: Glycerol-3-phosphate dehydrogenase [NAD(+)], cytoplasmic (GPD1)
2. LysoPA(18:0/0:0) + Docosahexaenoyl-CoA => PA(18:0/22:6(4Z,7Z,10Z,13Z,16Z,19Z)) + Coenzyme A; catalyst: 1-Acyl-sn-glycerol-3-phosphate acyltransferase epsilon (AGPAT5)
3. Cytidine triphosphate + PA(18:0/22:6(4Z,7Z,10Z,13Z,16Z,19Z)) => Pyrophosphate + CDP-DG(18:0/22:6(4Z,7Z,10Z,13Z,16Z,19Z)); catalyst: Phosphatidate cytidylyltransferase 2 (CDS2)
4. CDP-DG(18:0/22:6(4Z,7Z,10Z,13Z,16Z,19Z)) + Glycerol 3-phosphate => PGP(18:0/22:6(4Z,7Z,10Z,13Z,16Z,19Z)) + Cytidine monophosphate; catalyst: CDP-diacylglycerol--glycerol-3-phosphate 3-phosphatidyltransferase, mitochondrial (PGS1)

## Proteins
Glycerol-3-phosphate dehydrogenase [NAD(+)], cytoplasmic (GPD1, P21695); 1-Acyl-sn-glycerol-3-phosphate acyltransferase epsilon (AGPAT5, Q9NUQ2); Phosphatidate cytidylyltransferase 2 (CDS2, O95674); CDP-diacylglycerol--glycerol-3-phosphate 3-phosphatidyltransferase, mitochondrial (PGS1, Q32NB8); Phosphatidylglycerophosphatase and protein-tyrosine phosphatase 1 (PTPMT1, Q8WUK0); Glycerol-3-phosphate acyltransferase

## Genes in the diagram
GPAM

## Metabolites
CDP-DG(18:0/22:6(4Z,7Z,10Z,13Z,16Z,19Z)); Coenzyme A; Cytidine monophosphate; Cytidine triphosphate; Dihydroxyacetone phosphate; Docosahexaenoyl-CoA; Glycerol 3-phosphate; Heptadecanoyl-CoA; Hydrogen Ion; LysoPA(18:0/0:0); NAD; NADH; PA(18:0/22:6(4Z,7Z,10Z,13Z,16Z,19Z)); PG(16:0/16:0); PGP(18:0/22:6(4Z,7Z,10Z,13Z,16Z,19Z)); Phosphate; Pyrophosphate; Water

## References
PMID 16678169, PMID 21173190, PMID 22409430, PMID 16460752, PMID 24549054, PMID 7772607, PMID 14702039, PMID 17974005